Benzoate degradation in Parvimonas micra (metagenomic species pangenome msp_1234)
Subsystem of Gut microbiome atlas model msp_1234, a genome-scale metabolic model of Parvimonas micra (metagenomic species pangenome msp_1234). It holds 5 reactions.
The model file names no subsystems; reactions are grouped by the subsystem or pathway that their identifiers have in BiGG, VMH, KEGG or MetaCyc, so a group may be only a fragment of its pathway.

- NADPH + O2 + 2 H+ + 4-Hydroxybenzoate -> H2O + NADP + CO2 + Quinol in the cytosol. 4-hydroxybenzoate,NADPH:oxygen oxidoreductase (1-hydroxylating, (EC 1.14.13.64), no gene assigned.
- H2O + 2-Hydroxymuconic semialdehyde -> Formate + H+ + Oxopent-4-enoate in the cytosol. 2-hydroxymuconic semi-aldehyde (EC 3.7.1.9), no gene assigned.
- H+ + Glutaconyl-1-CoA -> CO2 + Crotonyl-CoA in the cytosol. Glutaconyl-1-CoA carboxy-lyase (EC 4.1.1.70), no gene assigned.
- H+ + 4-Carboxymuconolactone <-> CO2 + 3-oxoadipate-enol-lactone in the cytosol. 4-Carboxymuconolactone carboxy-lyase (EC 4.1.1.44), no gene assigned.
- H2O + 3-oxoadipate-enol-lactone -> H+ + 3-Oxoadipate in the cytosol. 4-Carboxymethylbut-3-en-4-olide enol-lactonohydrolase (EC 3.1.1.24), no gene assigned.